Sulfur metabolism in Enterococcus faecium Aus0004
Subsystem of 1155766.14 (emmamglass/PATHGENN), a genome-scale metabolic model of Enterococcus faecium Aus0004. It holds 4 reactions and 6 genes.
The model file names no subsystems; reactions are grouped by the subsystem or pathway that their identifiers have in BiGG, VMH, KEGG or MetaCyc, so a group may be only a fragment of its pathway.
Gene identifiers with a prefix, such as pam:PANA_1376, appear to be sequence matches in KEGG and can belong to other species.

reaction | equation | compartment | EC | gene rule | PMID
alkanesulfonate, reduced-FMN:oxygen oxidoreductase | Alkanesulfonate + O2 + FMNH2 <=> H2O + FMN + Sulfite + RCHO | cytosol | 1.14.14.5 | pam:PANA_1376 | -
thiosulfate:cyanide sulfurtranserase | HCN + H2S2O3 <=> Thiocyanate + H+ + Sulfite | cytosol | 2.8.1.1 | mpsy:CEK71_06435 | -
3'-Phospho-5'-Adenylyl Sulfate 3'-Phosphohydrolase | H2O + 3-phosphoadenylylsulfate => Phosphate + APS | cytosol | 3.1.3.7 | efc:EFAU004_02240 or dps:DP2611 or ssg:Selsp_1150 | -
thiosulfate:6-decylubiquinone oxidoreductase | Decylubiquinone + 2 H2S2O3 <=> Decylubiquinol + Tetrathionate | cytosol | 1.8.5.2 | sti:Sthe_0097 | -